One subsystem of AGORA2 Cutibacterium acnes HL087PA2, a genome-scale metabolic model of Cutibacterium acnes HL087PA2, version 2.01: 8 reactions and 13 genes.

1. inositol 2 dehydrogenase, EC 1.1.1.18
   myo-inositol + Nicotinamide adenine dinucleotide -> 2-Inosose + proton + Nicotinamide adenine dinucleotide - reduced  (cytosol)
   Genes: (WP_002516633.1 or HMPREF9580_RS00855 or HMPREF9580_RS00845 or HMPREF9580_RS00825) or WP_002516663.1
   MetaNetX MNXR3109

2. 2-Inosose dehydratase, EC 4.2.1.44
   2-Inosose -> D-2,3-Diketo 4-deoxy-epi-inositol + Water  (cytosol)
   Genes: HMPREF9580_RS00830 or WP_032507691.1
   MetaNetX MNXR73960

3. D-2,3-Diketo 4-deoxy-epi-inositol dehydratase, EC 3.7.1
   D-2,3-Diketo 4-deoxy-epi-inositol + Water -> 2-deoxy-5-keto-D-gluconic acid + proton  (cytosol)
   Genes: HMPREF9580_RS00875
   MetaNetX MNXR87216

4. 2-Deoxy-5-Keto-D-gluconate kinase, EC 2.7.1.92
   ATP + 2-deoxy-5-keto-D-gluconic acid -> ADP + 6-phosphonato-5-dehydro-2-deoxy-D-gluconate(3-) + proton  (cytosol)
   Genes: HMPREF9580_RS00885 and unknown gene
   MetaNetX MNXR8291

5. 2-Deoxy-5-keto-D-gluconate 6-phosphate aldolase, EC 4.1.2.29
   6-phosphonato-5-dehydro-2-deoxy-D-gluconate(3-) -> Dihydroxyacetone phosphate + 3-oxopropanoate  (cytosol)
   Genes: HMPREF9580_RS00880
   MetaNetX MNXR7164

6. D-2,3-Dikety 4-deoxy-epi-inisitol dehydratase, EC 3.7.1.22
   D-2,3-Diketo 4-deoxy-epi-inositol + Water -> 5-Deoxy glucuronic acid + proton  (cytosol)
   Genes: HMPREF9580_RS00875 or HMPREF9580_RS01050
   MetaNetX MNXR75503

7. myo-Inositol-hexakisphosphate 6-phosphohydrolase
   Water + myo-inositol hexakisphosphate(12-) <-> myo-inositol 1,3,4,5,6-pentakisphosphate(10-) + hydrogenphosphate  (cytosol)
   Genes: HMPREF9580_RS09015

8. ATP:1-phosphatidyl-1D-myo-inositol-4-phosphate 5-phosphotransferase
   ATP + 1-phosphatidyl-1D-myo-inositol 4-phosphate(3-) <-> ADP + proton + phosphatidylinositol 4,5-bisphosphate  (cytosol)
   Genes: WP_002516811.1

Subsystem: Inositol phosphate metabolism